One subsystem of AGORA 1.03 Arcanobacterium haemolyticum DSM 20595, a genome-scale metabolic model of Arcanobacterium haemolyticum DSM 20595: 9 reactions and 8 genes.

- N-acetyl-D-glucosamine <-> N-acetyl-D-mannosamine in the cytosol. N-Acetylglucosamine 2-Epimerase (EC 5.1.3.8), encoded by g.2746.peg.1052.
- N-acetyl-D-mannosamine 6-phosphate(2-) <-> N-acetyl-D-glucosamine 6-phosphate(2-) in the cytosol. N-acetylmannosamine 6-phosphate epimerase (EC 5.1.3.9), encoded by g.2746.peg.1180.
- N-acetyl-D-glucosamine 6-phosphate(2-) + H2O -> acetate + D-Glucosamine 6-phosphate in the cytosol. N-Acetylglucosamine-6-Phosphate Deacetylase (EC 3.5.1.25), encoded by g.2746.peg.1149.
- D-Glucosamine 6-phosphate + H2O -> D-Fructose 6-phosphate + Ammonium in the cytosol. Glucosamine-6-Phosphate Deaminase (EC 3.5.99.6), encoded by g.2746.peg.1270.
- D-Fructose 6-phosphate + L-glutamine -> D-Glucosamine 6-phosphate + L-glutamate(1-) in the cytosol. Glutamine-Fructose-6-Phosphate Transaminase (EC 2.6.1.16), encoded by 644284.3.peg.1304.
- N-Acetyl-D-glucosamine 1-phosphate + H+ + UTP -> Diphosphate + UDP-N-acetyl-alpha-D-glucosamine(2-) in the cytosol. UDP-N-Acetylglucosamine Diphosphorylase (EC 2.7.7.23), encoded by 644284.3.peg.1481.
- UDP-N-acetyl-alpha-D-glucosamine(2-) <-> UDP-N-acetyl-D-galactosamine(2-) in the cytosol. UDP-N-Acetylglucosamine 4-Epimerase (EC 5.1.3.2, 5.1.3.7), encoded by g.2746.peg.64.
- (R)-3-Hydroxytetradecanoyl-[acyl-carrier protein] + UDP-N-acetyl-alpha-D-glucosamine(2-) <-> acyl carrier protein + UDP-3-O-(3-hydroxytetradecanoyl)-N-acetylglucosamine in the cytosol. UDP-N-acetylglucosamine acyltransferase (EC 2.3.1.129), encoded by unknown gene.
- Phosphoenolpyruvate + UDP-N-acetyl-alpha-D-glucosamine(2-) <-> phosphate + UDP-N-acetyl-3-O-(1-carboxyvinyl)-D-glucosamine in the cytosol. UDP-N-acetylglucosamine 1-carboxyvinyltransferase (EC 2.5.1.7), encoded by g.2746.peg.881.

Subsystem: Aminosugar metabolism